Carotenoid biosynthesis in Methylomonas denitrificans
Subsystem of KBase model GCF_000785705.2, a genome-scale metabolic model of Methylomonas denitrificans. It holds 3 reactions and 1 gene.
The model file names no subsystems; reactions are grouped by the subsystem or pathway that their identifiers have in BiGG, VMH, KEGG or MetaCyc, so a group may be only a fragment of its pathway.

- 2 Geranylgeranyl diphosphate => PPi + H+ + Prephytoene diphosphate in the cytosol. Geranylgeranyl-diphosphate:geranylgeranyl-diphosphate geranylgeranyltransferase (EC 2.5.1.32, 2.5.1.99), encoded by JT25_RS15470.
- Prephytoene diphosphate => PPi + H+ + 15-cis-Phytoene in the cytosol. prephytoene diphosphate:geranylgeranyl-diphosphate geranylgeranyltransferase (EC 2.5.1.32), encoded by JT25_RS15470.
- Prephytoene diphosphate => PPi + H+ + Phytoene in the cytosol. prephytoene diphosphate:geranylgeranyl-diphosphate geranylgeranyltransferase (EC 2.5.1.32), encoded by JT25_RS15470.